Pathway: Mismatch repair - Cellulomonas sp. JZ18
KEGG pathway cej03430
Organism: Cellulomonas sp. JZ18 (Prokaryotes > Bacteria > Actinomycetota > Cellulomonas)
Genes are placed on KEGG's reference pathway by orthology. The organism may not use every step.
Only part of this genome's gene assignments is listed here.
Class: Genetic Information Processing > Replication and repair

Genes
* dnaE (GC089_10545): DNA polymerase III subunit alpha [K02337; EC 2.7.7.7]
* holA (GC089_06860): DNA polymerase III subunit delta [K02340; EC 2.7.7.7]
* ssb (GC089_11735): single-strand DNA-binding protein [K03111]
* ssb (GC089_18140): single-strand DNA-binding protein [K03111]
* pcrA (GC089_05095): DNA helicase PcrA [K03657; EC 5.6.2.4]
